Mannan Metabolism in an organism or community that the file does not name
Subsystem of SRR9205813.asm1 (Gibbons-Lab/2021_microbiome_course_data), a genome-scale metabolic model of an organism or community that the file does not name. It holds 7 reactions and 1 gene.
The model file names no subsystems; reactions are grouped by the subsystem or pathway that their identifiers have in BiGG, VMH, KEGG or MetaCyc, so a group may be only a fragment of its pathway.

- Galactomannan(n=4 repeat units mannose, alpha-1,4 man) + 3 H2O → D-Galactose + 3 D-Mannose in the cytosol. Hydrolysis of galactomannan, encoded by k141_71_18.
- Galactomannan(n=6 repeat units mannose, alpha-1,4 man) + 5 H2O → 2 D-Galactose + 4 D-Mannose in the cytosol. Hydrolysis of galactomannan, encoded by k141_71_18.
- Glucomannan (n=4 repeat units, glc beta-1,4 man) + 3 H2O → D-Glucose + 3 D-Mannose in the cytosol. Hydrolysis of glucomannan, encoded by k141_71_18.
- Glucomannan (n=6 repeat units, glc beta-1,4 man) + 5 H2O → 2 D-Glucose + 4 D-Mannose in the cytosol. Hydrolysis of glucomannan, encoded by k141_71_18.
- H2O + Mannotetraose → D-Mannose + Mannotriose (beta-1,4) in the cytosol. Mannase, encoded by k141_71_18.
- H2O + Mannotriose (beta-1,4) → D-Mannose + Mannobiose (beta-1,4) in the cytosol. Mannase, encoded by k141_71_18.
- H2O + Mannobiose (beta-1,4) → 2 D-Mannose in the cytosol. Mannase, encoded by k141_71_18.